Path2Models BMID000000142253: Phenylalanine metabolism
Organism: Listeria monocytogenes La111
7 reactions and 6 genes.
The model assigns no subsystems; reactions are grouped by the KEGG pathway of their KEGG reaction, so a group may be only a fragment of its pathway. Arrows are two-way because the pipeline did not curate directions.

reaction | equation | compartment | EC | gene rule | PMID
MNXR32168_i: L-Phenylalanine:2-oxoglutarate aminotransferase | 2-oxoglutarate + L-phenylalanine <-> keto-phenylpyruvate + L-glutamate | intracellular | 2.6.1.1, 2.6.1.24, 2.6.1.42, 2.6.1.5, 2.6.1.57, 2.6.1.58, 2.6.1.60, 2.6.1.7, 2.6.1.9 | BN418_2311 or BN418_2279 | -
MNXR14849_i: D-Phenylalanine:2-oxoglutarate aminotransferase | 2-oxoglutarate + D-phenylalanine zwitterion <-> keto-phenylpyruvate + D-glutamate | intracellular | 2.6.1.21 | BN418_1908 | -
MNXR7121_i: L-phenylalanine:NAD+ oxidoreductase (deaminating) | H2O + NAD(+) + L-phenylalanine <-> H(+) + NADH(2-) + NH4(+) + keto-phenylpyruvate | intracellular | 1.4.1.20, 1.4.1.9 | BN418_2279 or BN418_2311 | -
MNXR353_i: acetaldehyde:NAD+ oxidoreductase (CoA-acetylating) | H(+) + NADH(2-) + acetyl-CoA(4-) <-> CoA + acetaldehyde + NAD(+) | intracellular | 1.2.1.10 | BN418_1925 | -
MNXR706_i: 2-phenylacetamide amidohydrolase | H(+) + H2O + 2-phenylacetamide <-> H(+) + NH4(+) + phenylacetate | intracellular | 3.5.1.4 | BN418_1018 or BN418_3084 | -
MNXR10200_i: L-Phenylalanine:oxygen oxidoreductase (deaminating) | H2O + dioxygen + L-phenylalanine <-> NH4(+) + keto-phenylpyruvate + hydrogen peroxide | intracellular | 1.4.3.2 | BN418_2279 or BN418_2311 | -
MNXR8072_i: L-phenylalanine:pyruvate aminotransferase | pyruvate + L-phenylalanine <-> keto-phenylpyruvate + L-alanine zwitterion | intracellular | 2.6.1.58 | BN418_2279 or BN418_2311 | -